Vitamin B6 metabolism in Cutibacterium avidum
Subsystem of 33010.11 (emmamglass/PATHGENN), a genome-scale metabolic model of Cutibacterium avidum. It holds 8 reactions and 7 genes.
The model file names no subsystems; reactions are grouped by the subsystem or pathway that their identifiers have in BiGG, VMH, KEGG or MetaCyc, so a group may be only a fragment of its pathway.
Gene identifiers with a prefix, such as thg:TCELL_1034, appear to be sequence matches in KEGG and can belong to other species.

1. PYRIDOXINE-4-DEHYDROGENASE-RXN (rxn38275_c), EC 1.1.1.65
   Pyridoxol + NADP <-> Pyridoxal + NADPH + H+  (cytosol)
   Genes: thg:TCELL_1034 or pra:PALO_08005

2. Rxnbwi-11.D (rxn38691_c), EC 2.7.1.35
   ATP + Pyridoxal <-> Pyridoxal phosphate + ADP + H+  (cytosol)
   Genes: pra:PALO_02385

3. O-Phospho-4-hydroxy-L-threonine phospho-lyase (adding water) (rxn03446_c), EC 4.2.3.1
   4-(Phosphonooxy)-threonine + H2O -> 4-Hydroxy-L-threonine + Phosphate  (cytosol)
   Genes: mchi:AN480_09460 or pra:PALO_04670

4. O-Phospho-4-hydroxy-L-threonine:2-oxoglutarate aminotransferase (rxn03445_c), EC 2.6.1.52
   4-(Phosphonooxy)-threonine + 2-Oxoglutarate <-> 2-Oxo-3-hydroxy-4-phosphobutanoate + L-Glutamate  (cytosol)
   Genes: pra:PALO_08340

5. 2.7.1.35 (Plastidal) (rxn38692_c), EC 2.7.1.-
   ATP + Pyridoxol <-> Pyridoxine phosphate + ADP + H+  (cytosol)
   Genes: pra:PALO_02385

6. 2.7.1.35 (Plastidal) (rxn38694_c)
   PM + ATP <-> Pyridoxamine phosphate + ADP + H+  (cytosol)
   Genes: pra:PALO_02385

7. NAD-dependent threonine 4-phosphate dehydrogenase (rxn03951_c), EC 1.1.1.262
   NAD + 4-(Phosphonooxy)-threonine <-> 2-Amino-3-oxo-4-phosphonooxybutyrate + NADH + H+  (cytosol)
   Genes: rhj:HZY79_12550

8. rxn05116 (rxn05116_c)
   H+ + 2-Amino-3-oxo-4-phosphonooxybutyrate -> 3-Amino-2-oxopropyl phosphate + CO2  (cytosol)
   Genes: rhj:HZY79_12550

Genes: thg:TCELL_1034, pra:PALO_08005, mchi:AN480_09460, pra:PALO_04670, pra:PALO_08340, pra:PALO_02385, rhj:HZY79_12550